A KEGG organism pathway
Organism: Haloquadratum walsbyi DSM 16790 (Prokaryotes > Archaea > Methanobacteriota > Haloquadratum)
Genes are placed on KEGG's reference pathway by orthology. The organism may not use every step.

[Reactions]
(3S)-3-Hydroxyadipyl-CoA => 3-Oxoadipyl-CoA. (3S)-3-Hydroxyadipyl-CoA + NAD+ <=> 3-Oxoadipyl-CoA + NADH + H+ (R06941, EC 1.1.1.157). Catalysed by 3-hydroxybutyryl-CoA dehydrogenase: hbd (HQ_2302A).
Phenylpyruvate <=> L-Phenylalanine. L-Phenylalanine + 2-Oxoglutarate <=> Phenylpyruvate + L-Glutamate (R00694, EC 2.6.1.1, 2.6.1.9). Catalysed by aspartate aminotransferase: aspC2 (HQ_1632A), aspC4 (HQ_2629A); histidinol-phosphate aminotransferase: hisC (HQ_3364A).
2-Phenylacetamide => Phenylacetic acid. 2-Phenylacetamide + H2O <=> Phenylacetic acid + Ammonia (R02540, EC 3.5.1.4). Catalysed by amidase: HQ_2191A.

The pathway described above: Phenylalanine metabolism - Haloquadratum walsbyi DSM 16790
KEGG pathway hwa00360
Class: Metabolism > Amino acid metabolism
